One subsystem of Yersinia_pestis_CO92_SEED_model (yw595/SEED), a genome-scale metabolic model of Yersinia pestis CO92: 5 reactions and 7 genes.

reaction | equation | compartment | EC | gene rule | PMID
ATP:sulfate adenylyltransferase | ATP + Sulfate + H+ <=> PPi + APS | cytosol | 2.7.7.4 | peg.3344 and peg.3345 | -
ATP:adenylylsulfate 3'-phosphotransferase | ATP + APS <=> ADP + 3-phosphoadenylylsulfate | cytosol | 2.7.1.25 | peg.3343 | -
Ferredoxin:NADP+ oxidoreductase | NADP + H+ + Reducedferredoxin <=> NADPH + Oxidizedferredoxin | cytosol | 1.18.1.2 | peg.268 | -
Adenosine 3',5'-bisphosphate 3'(2')-phosphohydrolase | H2O + Adenosine 3-5-bisphosphate => Phosphate + AMP + H+ | cytosol | 3.1.3.7 | peg.3504 | -
hydrogen-sulfide:NADP+ oxidoreductase | 3 NADPH + 4 H+ + Sulfite => 3 H2O + 3 NADP + H2S | cytosol | 1.8.2.2 | peg.3349 and peg.3350 | -

Subsystem: Inorganic Sulfur Assimilation